KBase model GCF_000215085.1: genome-scale metabolic model of Desulforamulus ruminis DSM 2154

The model has 979 reactions, 936 metabolites and 712 genes. Metabolites by compartment: cytosol 865, extracellular space 71.
The model file names no subsystems; reactions are grouped by the subsystem or pathway that their identifiers have in BiGG, VMH, KEGG or MetaCyc, so a group may be only a fragment of its pathway.

Subsystems (reactions, genes):
- Reactions with no subsystem: 221, 178
- Exchange and demand reactions: 73, 0
- Transport: 55, 49
- Glycerophospholipid metabolism: 54, 12
- Purine metabolism: 45, 32
- Pyrimidine metabolism: 36, 29
- Porphyrin and chlorophyll metabolism: 34, 20
- Fatty acid biosynthesis: 20, 13
- Arginine and proline metabolism: 19, 20
- Phenylalanine, tyrosine and tryptophan biosynthesis: 19, 19
- Glycolysis / Gluconeogenesis: 18, 29
- Alanine, aspartate and glutamate metabolism: 15, 25
- Glycine, serine and threonine metabolism: 15, 28
- Oxidative Phosphorylation: 14, 18
- Cysteine and methionine metabolism: 14, 17
- Folate biosynthesis: 13, 7
- Terpenoid backbone biosynthesis: 13, 14
- Pentose phosphate pathway: 12, 13
- Ubiquinone and other terpenoid-quinone biosynthesis: 12, 8
- Fatty acid elongation: 11, 2
- Pantothenate and CoA biosynthesis: 11, 10
- Histidine metabolism: 11, 12
- Transport, Inner Membrane: 11, 27
- Nicotinate and nicotinamide metabolism: 10, 8
- Amino sugar and nucleotide sugar metabolism: 10, 13
- Glyoxylate and dicarboxylate metabolism: 10, 21
- Riboflavin metabolism: 9, 6
- One carbon pool by folate: 8, 5
- Valine, leucine and isoleucine biosynthesis: 8, 9
- Pyruvate metabolism: 8, 21
- Peptidoglycan biosynthesis: 7, 7
- Fructose and mannose metabolism: 7, 11
- Thiamine metabolism: 7, 5
- Inorganic Ion Transport and Metabolism: 7, 14
- Lysine biosynthesis: 7, 5
- Citrate cycle (TCA cycle): 7, 12
- Methane metabolism: 6, 15
- Valine, leucine and isoleucine degradation: 6, 3
- Propanoate metabolism: 6, 10
- Cofactor and Prosthetic Group Biosynthesis: 5, 9
- Streptomycin biosynthesis: 5, 5
- Starch and sucrose metabolism: 5, 4
- Nitrogen metabolism: 4, 5
- beta-Alanine metabolism: 4, 5
- Alternate Carbon Metabolism: 4, 3
- Lysine degradation: 3, 4
- Vitamin B6 metabolism: 3, 6
- Phenylalanine metabolism: 3, 6
- D-Glutamine and D-glutamate metabolism: 3, 3
- Transport, extracellular: 3, 6
- Butanoate metabolism: 3, 4
- Pentose and glucuronate interconversions: 2, 2
- Fatty Acid Degradation: 2, 2
- Carbon fixation in photosynthetic organisms: 2, 6
- Galactose metabolism: 2, 6
- superpathway of chorismate metabolism: 2, 1
- Citric Acid Cycle: 2, 3
- Glutathione metabolism: 2, 4
- adenosylcobalamin biosynthesis II (aerobic): 2, 1
- D-Alanine metabolism: 2, 1
- aerobic respiration I (cytochrome c): 2, 4
- long-chain fatty acid activation: 2, 2
- Valine, leucine, and isoleucine metabolism: 2, 1
- Glycerolipid metabolism: 2, 7
- Fatty acid synthesis: 2, 0
- Cysteine Metabolism: 1, 3
- Taurine and hypotaurine metabolism: 1, 1
- Transport, Vacuolar: 1, 0
- Purine and Pyrimidine Biosynthesis: 1, 2
- poly(ribitol phosphate) wall teichoic acid biosynthesis I (B. subtilis): 1, 1
- Sulfur metabolism: 1, 4
- Teichoic acid biosynthesis: 1, 4
- superpathway of phospholipid biosynthesis I (bacteria): 1, 2
- Peptidoglycan Metabolism: 1, 3
- Naphthalene degradation: 1, 1
- Lipoic acid metabolism: 1, 1
- superoxide radicals degradation: 1, 3
- Oxidoreduction of electron transfer metabolites: 1, 12
- rubber biosynthesis: 1, 2
- molybdenum cofactor biosynthesis: 1, 1
- ATP biosynthesis: 1, 6
- ophiobolin F biosynthesis: 1, 4
- enterobacterial common antigen biosynthesis: 1, 2
- Quinone Biosynthesis: 1, 4
- Selenocompound metabolism: 1, 1
- pyruvate to cytochrome bo oxidase electron transfer: 1, 1
- Central Metabolism: 1, 10
- Carbon fixation pathways in prokaryotes: 1, 3
- Channel-type facilitator: 1, 2
- Biosynthesis of siderophore group nonribosomal peptides: 1, 1
- Nucleotide Metabolism: 1, 1
- Aminobenzoate degradation: 1, 1
- superpathway of histidine, purine, and pyrimidine biosynthesis: 1, 2
- Transport, Outer Membrane Porin: 1, 1
- sedoheptulose bisphosphate bypass: 1, 3
- Transport, periplasmatic: 1, 1
- Fatty acid activation: 1, 2
- L-lysine biosynthesis I: 1, 0
- Fatty Acid Metabolism: 1, 0
- Threonine and Lysine Metabolism: 1, 0
- L-leucine degradation I: 1, 0
- L-isoleucine degradation I: 1, 0

Biomass reaction GramPositiveBiomass auto biomass: 41.2914 ATP + 0.00793966 NAD + 0.00793966 NADP + 0.00793966 CoA + 0.00793966 FAD + 0.00793966 Pyridoxal phosphate + 0.00793966 S-Adenosyl-L-methionine + 0.261005 L-Glutamate + 0.00793966 Heme + 0.00793966 Mn2+ + 0.409331 Glycine + 0.00793966 Zn2+ + 0.267561 L-Alanine + 0.0424026 GTP + 0.323695 L-Lysine + 0.148326 L-Aspartate + 0.00793966 GSH + 0.00793966 Sulfate + 0.193398 L-Arginine + 0.0261242 CTP + 0.261005 L-Glutamine + 0.216753 L-Serine + 0.00793966 TPP + 0.00793966 Cu2+ + 0.113498 L-Methionine + 0.0282247 UTP + 0.00793966 Ca2+ + 0.0544956 L-Tryptophan + 0.176189 L-Phenylalanine + 41.257 H+ + 0.11104 L-Tyrosine + 0.056954 L-Cysteine + 0.00793966 Tetrahydrofolate + 0.00793966 Cl- + 0.34746 L-Leucine + 0.0141896 dATP + 0.00793966 Putrescine + 0.0819482 L-Histidine + 0.161028 L-Proline + 0.148326 L-Asparagine + 0.00793966 Co2+ + 0.307716 L-Valine + 0.186842 L-Threonine + 0.00793966 Calomide + 0.00793966 10-Formyltetrahydrofolate + 0.00793966 K+ + 0.00793966 Riboflavin + 0.0126846 dGTP + 0.00793966 Mg + 0.00793966 Spermidine + 0.270429 L-Isoleucine + 0.00793966 5-Methyltetrahydrofolate + 0.0126846 dCTP + 0.0141896 TTP + 0.00793966 Siroheme + 0.00180606 Bactoprenyl diphosphate + 0.00793966 Fe2+ + 0.00793966 fe3 + 0.00180606 tcam + 0.00793966 ACP + 0.00793966 2-Demethylmenaquinone 8 + 0.00793966 Menaquinone 8 + 0.00858713 phosphatidylethanolamine dioctadecanoyl + 0.00858713 Phosphatidylglycerol dioctadecanoyl + 0.00793966 Ubiquinone-8 + 0.00180606 Peptidoglycan polymer (n subunits) + 0.00180606 glycerol teichoic acid (n=45), linked, unsubstituted + 0.00180606 glycerol teichoic acid (n=45), linked, D-ala substituted + 0.00180606 glycerol teichoic acid (n=45), linked, glucose substituted + 0.00858713 Diisoheptadecanoylphosphatidylethanolamine + 0.00858713 Dianteisoheptadecanoylphosphatidylethanolamine + 0.00858713 Diisoheptadecanoylphosphatidylglycerol + 0.00858713 Dianteisoheptadecanoylphosphatidylglycerol + 0.00180606 Stearoyllipoteichoic acid (n=24), linked, unsubstituted + 0.00180606 Isoheptadecanoyllipoteichoic acid (n=24), linked, unsubstituted + 0.00180606 Anteisoheptadecanoyllipoteichoic acid (n=24), linked, unsubstituted + 0.00180606 Stearoyllipoteichoic acid (n=24), linked, glucose substituted + 0.00180606 Isoheptadecanoyllipoteichoic acid (n=24), linked, glucose substituted + 0.00180606 Anteisoheptadecanoyllipoteichoic acid (n=24), linked, glucose substituted + 0.00180606 Stearoyllipoteichoic acid (n=24), linked, N-acetyl-D-glucosamine + 0.00180606 Isoheptadecanoyllipoteichoic acid (n=24), linked, N-acetyl-D-glucosamine + 0.00180606 Anteisoheptadecanoyllipoteichoic acid (n=24), linked, N-acetyl-D-glucosamine + 0.00180606 Stearoyllipoteichoic acid (n=24), linked, D-alanine substituted + 0.00180606 Isoheptadecanoyllipoteichoic acid (n=24), linked, D-alanine substituted + 0.00180606 Anteisoheptadecanoyllipoteichoic acid (n=24), linked, D-alanine substituted + 0.00858713 Stearoylcardiolipin (B. subtilis) + 0.00858713 Isoheptadecanoylcardiolipin (B. subtilis) + 0.00858713 Anteisoheptadecanoylcardiolipin (B. subtilis) + Protein biosynthesis + DNA replication + RNA transcription => 45.354 H2O + 41.257 ADP + 41.2491 Phosphate + 0.184895 PPi + 0.00793966 Dimethylbenzimidazole + 0.00793966 Cobinamide + Biomass + 0.00793966 apo-ACP + 0.00722423 Peptidoglycan polymer (n-1 subunits)